Valine, leucine and isoleucine degradation - Actinomyces sp. oral taxon 897
KEGG pathway acto00280
Organism: Actinomyces sp. oral taxon 897 (Prokaryotes > Bacteria > Actinomycetota > Actinomyces)
Projected from a reference pathway through KEGG orthologs, so not all of it need apply to this organism.
Class: Metabolism > Amino acid metabolism

Reactions
  L-Leucine <=> 4-Methyl-2-oxopentanoate. L-Leucine + 2-Oxoglutarate <=> 4-Methyl-2-oxopentanoate + L-Glutamate (R01090, EC 2.6.1.42). Catalysed by branched-chain amino acid aminotransferase: C3V41_05060.
  Propanoyl-CoA => (S)-Methylmalonyl-CoA. ATP + Propanoyl-CoA + HCO3- <=> ADP + Orthophosphate + (S)-Methylmalonyl-CoA (R01859, EC 6.4.1.3). Catalysed by propionyl-CoA carboxylase beta subunit: C3V41_03490; acetyl-CoA/propionyl-CoA/long-chain acyl-CoA carboxylase, biotin carboxylase, biotin carboxyl carrier protein: C3V41_03495.
  L-Valine <=> 3-Methyl-2-oxobutanoic acid. L-Valine + 2-Oxoglutarate <=> 3-Methyl-2-oxobutanoic acid + L-Glutamate (R01214, EC 2.6.1.42). Catalysed by branched-chain amino acid aminotransferase: C3V41_05060.
  L-Isoleucine <=> (S)-3-Methyl-2-oxopentanoic acid. L-Isoleucine + 2-Oxoglutarate <=> (S)-3-Methyl-2-oxopentanoic acid + L-Glutamate (R02199, EC 2.6.1.42). Catalysed by branched-chain amino acid aminotransferase: C3V41_05060.
